# Cardiolipin Biosynthesis CL(i-13:0/18:2(9Z,11Z)/i-12:0/a-17:0) (SMP0055049, PW055957)

Organism: Homo sapiens
Category: Disease

## Description
Cardiolipin (CL) is an important component of the inner mitochondrial membrane where it constitutes about 20% of the total lipid composition. It is essential for the optimal function of numerous enzymes that are involved in mitochondrial energy metabolism. (Wikipedia) Cardiolipin biosynthesis occurs mainly in the mitochondria, but there also exists an alternative synthesis route for CDP-diacylglycerol that takes place in the endoplasmic reticulum. This second route may supplement this pathway. All membrane-localized enzymes are coloured dark green in the image. First, dihydroxyacetone phosphate (or glycerone phosphate) from glycolysis is used by the cytosolic enzyme glycerol-3-phosphate dehydrogenase [NAD(+)] to synthesize sn-glycerol 3-phosphate. Second, the mitochondrial outer membrane enzyme glycerol-3-phosphate acyltransferase esterifies an acyl-group to the sn-1 position of sn-glycerol 3-phosphate to form 1-acyl-sn-glycerol 3-phosphate (lysophosphatidic acid or LPA). Third, the enzyme 1-acyl-sn-glycerol-3-phosphate acyltransferase converts LPA into phosphatidic acid (PA or 1,2-diacyl-sn-glycerol 3-phosphate) by esterifying an acyl-group to the sn-2 position of the glycerol backbone. PA is then transferred to the inner mitochondrial membrane to continue cardiolipin synthesis. Fourth, magnesium-dependent phosphatidate cytidylyltransferase catalyzes the conversion of PA into CDP-diacylglycerol. Fifth, CDP-diacylglycerol--glycerol-3-phosphate 3-phosphatidyltransferase synthesizes phosphatidylglycerophosphate (PGP). Sixth, phosphatidylglycerophosphatase and protein-tyrosine phosphatase dephosphorylates PGP to form phosphatidylglycerol (PG). Last, cardiolipin synthase catalyzes the synthesis of cardiolipin by transferring a phosphatidyl group from a second CDP-diacylglycerol to PG. It requires a divalent metal cation cofactor. Newly synthesized cardiolipins undergo remodeling, a process carried out by the enzyme tafazzin. A mutated tafazzin gene disrupts this post-synthetic remodeling and causes Barth syndrome (BTHS), an X-linked human disease (PMID: 16973164). BTHS patients seem to lack acyl specificity and consequently, many potential cardiolipin species can exist (PMID: 16226238).

## Proteins
Phosphatidate cytidylyltransferase 2 (CDS2, O95674); Cardiolipin synthase (CRLS1, Q9UJA2); CDP-diacylglycerol--glycerol-3-phosphate 3-phosphatidyltransferase, mitochondrial (PGS1, Q32NB8); Glycerol-3-phosphate acyltransferase 1, mitochondrial (GPAM, Q9HCL2); Glycerol-3-phosphate dehydrogenase [NAD(+)], cytoplasmic (GPD1, P21695); Phosphatidylglycerophosphatase and protein-tyrosine phosphatase 1 (PTPMT1, Q8WUK0); 1-acyl-sn-glycerol-3-phosphate acyltransferase epsilon (AGPAT5, Q9NUQ2)

## Metabolites
(9Z,11Z)-Octadecadienoyl-CoA; CDP-DG(i-12:0/a-17:0); CDP-DG(i-13:0/18:2(9Z,11Z)); CL(i-13:0/18:2(9Z,11Z)/i-12:0/a-17:0); Coenzyme A; Cytidine monophosphate; Cytidine triphosphate; Dihydroxyacetone phosphate; Glycerol 3-phosphate; Hydrogen Ion; Isotridecanoyl-CoA; LPA(i-13:0/0:0); NAD; NADH; PA(i-13:0/18:2(9Z,11Z)); PG(i-13:0/18:2(9Z,11Z)); PGP(i-13:0/18:2(9Z,11Z)); Phosphate; Pyrophosphate; Water

## Steps
1. NADH + Dihydroxyacetone phosphate + Hydrogen Ion => NAD + Glycerol 3-phosphate; catalysed by Glycerol-3-phosphate dehydrogenase [NAD(+)], cytoplasmic (GPD1)
2. Isotridecanoyl-CoA + Glycerol 3-phosphate => Coenzyme A + LPA(i-13:0/0:0); catalysed by Glycerol-3-phosphate acyltransferase 1, mitochondrial (GPAM)
3. LPA(i-13:0/0:0) + (9Z,11Z)-Octadecadienoyl-CoA => PA(i-13:0/18:2(9Z,11Z)) + Coenzyme A; catalysed by 1-acyl-sn-glycerol-3-phosphate acyltransferase epsilon (AGPAT5)
4. PA(i-13:0/18:2(9Z,11Z)) + Cytidine triphosphate => CDP-DG(i-13:0/18:2(9Z,11Z)) + Pyrophosphate; catalysed by Phosphatidate cytidylyltransferase 2 (CDS2); EC 2.7.7.41
5. CDP-DG(i-13:0/18:2(9Z,11Z)) + Glycerol 3-phosphate => Cytidine monophosphate + PGP(i-13:0/18:2(9Z,11Z)); catalysed by CDP-diacylglycerol--glycerol-3-phosphate 3-phosphatidyltransferase, mitochondrial (PGS1); EC 2.7.8.5
6. Water + PGP(i-13:0/18:2(9Z,11Z)) => PG(i-13:0/18:2(9Z,11Z)) + Phosphate; catalysed by Phosphatidylglycerophosphatase and protein-tyrosine phosphatase 1 (PTPMT1)
7. PG(i-13:0/18:2(9Z,11Z)) + CDP-DG(i-12:0/a-17:0) => Cytidine monophosphate + CL(i-13:0/18:2(9Z,11Z)/i-12:0/a-17:0); catalysed by Cardiolipin synthase (CRLS1)

## Linked pathways
Glycolysis via Dihydroxyacetone phosphate

## References
PMID 16678169, PMID 21173190, PMID 22409430, PMID 18238778, PMID 16460752, PMID 24549054, PMID 7772607, PMID 14702039, PMID 17974005